One subsystem of v1 (niazchebuet/mazie_CH), a genome-scale metabolic model of Zea mays: 26 reactions and 10 genes.
The model file names no subsystems; reactions are grouped by the subsystem or pathway that their identifiers have in BiGG, VMH, KEGG or MetaCyc, so a group may be only a fragment of its pathway.

1. (1R)-hydroxy-(2R)-glutathionyl-1,2-dihydronaphthalene glutathione-lyase (epoxide-forming)
   Glutathione + (1R,2S)-Naphthalene 1,2-Oxide -> (1R)-Hydroxy-(2R)-Glutathionyl-1,2-Dihydronaphthalene  ( Mesophyll plastid)
   Genes: LOC541990 or LOC100216831 or LOC541990 or LOC103650740 or LOC541990 or LOC542587 or LOC541990 or LOC541828 or LOC541990 or LOC541991 or LOC100216831 or LOC103650740 or LOC100216831 or LOC542587 or LOC100216831 or LOC541828 or LOC100216831 or LOC541991 or LOC103650740 or LOC542587 or LOC103650740 or LOC541828 or LOC103650740 or LOC541991 or LOC542587 or LOC541828 or LOC542587 or LOC541991 or LOC541828 or LOC541991

2. (1R)-glutathionyl-(2R)-hydroxy-1,2-dihydronaphthalene glutathione-lyase (epoxide-forming)
   Glutathione + (1S,2R)-Naphthalene 1,2-Oxide -> (1R)-Glutathionyl-(2R)-Hydroxy-1,2-Dihydronaphthalene  ( Mesophyll plastid)
   Genes: LOC541990 or LOC100216831 or LOC541990 or LOC103650740 or LOC541990 or LOC542587 or LOC541990 or LOC541828 or LOC541990 or LOC541991 or LOC100216831 or LOC103650740 or LOC100216831 or LOC542587 or LOC100216831 or LOC541828 or LOC100216831 or LOC541991 or LOC103650740 or LOC542587 or LOC103650740 or LOC541828 or LOC103650740 or LOC541991 or LOC542587 or LOC541828 or LOC542587 or LOC541991 or LOC541828 or LOC541991

3. (1S)-hydroxy-(2S)-glutathionyl-1,2-dihydronaphthalene glutathione-lyase (epoxide-forming)
   Glutathione + (1S,2R)-Naphthalene 1,2-Oxide -> (1S)-Hydroxy-(2S)-Glutathionyl-1,2-Dihydronaphthalene  ( Mesophyll plastid)
   Genes: LOC541990 or LOC100216831 or LOC541990 or LOC103650740 or LOC541990 or LOC542587 or LOC541990 or LOC541828 or LOC541990 or LOC541991 or LOC100216831 or LOC103650740 or LOC100216831 or LOC542587 or LOC100216831 or LOC541828 or LOC100216831 or LOC541991 or LOC103650740 or LOC542587 or LOC103650740 or LOC541828 or LOC103650740 or LOC541991 or LOC542587 or LOC541828 or LOC542587 or LOC541991 or LOC541828 or LOC541991

4. 1,2-Dihydronaphthalene-1,2-diol dehydrogenase
   NADP + 1,2-Dihydronaphthalene-1,2-Diol <-> H+ + NADPH + Naphthalene-1,2-Diol  ( Mesophyll plastid)
   Genes: LOC103630432

5. beta-Naphthol, NADPH oxygen oxidoreductase (RH-hydroxylating or -epoxidizing)
   H+ + NADPH + Oxygen + 2-Naphthol <-> H2O + NADP + Naphthalene-1,2-Diol  ( Mesophyll plastid)
   Genes: LOC100273383

6. 1-nitro-7-hydroxy-8-glutathionyl-7,8-dihydronaphthalene glutathione-lyase (epoxide-forming)
   Glutathione + 1-Nitronaphthalene-7,8-Oxide -> 1-Nitro-7-Hydroxy-8-Glutathionyl-7,8-Dihydronaphthalene  ( Mesophyll plastid)
   Genes: LOC541990 or LOC100216831 or LOC541990 or LOC103650740 or LOC541990 or LOC542587 or LOC541990 or LOC541828 or LOC541990 or LOC541991 or LOC100216831 or LOC103650740 or LOC100216831 or LOC542587 or LOC100216831 or LOC541828 or LOC100216831 or LOC541991 or LOC103650740 or LOC542587 or LOC103650740 or LOC541828 or LOC103650740 or LOC541991 or LOC542587 or LOC541828 or LOC542587 or LOC541991 or LOC541828 or LOC541991

7. 1-nitro-7-glutathionyl-8-hydroxy-7,8-dihydronaphthalene glutathione-lyase (epoxide-forming)
   Glutathione + 1-Nitronaphthalene-7,8-Oxide -> 1-Nitro-7-Glutathionyl-8-Hydroxy-7,8-Dihydronaphthalene  ( Mesophyll plastid)
   Genes: LOC541990 or LOC100216831 or LOC541990 or LOC103650740 or LOC541990 or LOC542587 or LOC541990 or LOC541828 or LOC541990 or LOC541991 or LOC100216831 or LOC103650740 or LOC100216831 or LOC542587 or LOC100216831 or LOC541828 or LOC100216831 or LOC541991 or LOC103650740 or LOC542587 or LOC103650740 or LOC541828 or LOC103650740 or LOC541991 or LOC542587 or LOC541828 or LOC542587 or LOC541991 or LOC541828 or LOC541991

8. 1-nitro-5-hydroxy-6-glutathionyl-5,6-dihydronaphthalene glutathione-lyase (epoxide-forming)
   Glutathione + 1-Nitronaphthalene-5,6-Oxide -> 1-Nitro-5-Hydroxy-6-Glutathionyl-5,6-Dihydronaphthalene  ( Mesophyll plastid)
   Genes: LOC541990 or LOC100216831 or LOC541990 or LOC103650740 or LOC541990 or LOC542587 or LOC541990 or LOC541828 or LOC541990 or LOC541991 or LOC100216831 or LOC103650740 or LOC100216831 or LOC542587 or LOC100216831 or LOC541828 or LOC100216831 or LOC541991 or LOC103650740 or LOC542587 or LOC103650740 or LOC541828 or LOC103650740 or LOC541991 or LOC542587 or LOC541828 or LOC542587 or LOC541991 or LOC541828 or LOC541991

9. 1-nitro-5-glutathionyl-6-hydroxy-5,6-dihydronaphthalene glutathione-lyase (epoxide-forming)
   Glutathione + 1-Nitronaphthalene-5,6-Oxide -> 1-Nitro-5-Glutathionyl-6-Hydroxy-5,6-Dihydronaphthalene  ( Mesophyll plastid)
   Genes: LOC541990 or LOC100216831 or LOC541990 or LOC103650740 or LOC541990 or LOC542587 or LOC541990 or LOC541828 or LOC541990 or LOC541991 or LOC100216831 or LOC103650740 or LOC100216831 or LOC542587 or LOC100216831 or LOC541828 or LOC100216831 or LOC541991 or LOC103650740 or LOC542587 or LOC103650740 or LOC541828 or LOC103650740 or LOC541991 or LOC542587 or LOC541828 or LOC542587 or LOC541991 or LOC541828 or LOC541991

10. 3,4-dihydro-3-hydroxy-4-S-glutathionyl bromobenzene glutathione-lyase (epoxide-forming)
   Glutathione + Bromobenzene-3,4-Oxide -> 3,4-Dihydro-3-Hydroxy-4-S-Glutathionyl Bromobenzene  ( Mesophyll plastid)
   Genes: LOC541990 or LOC100216831 or LOC541990 or LOC103650740 or LOC541990 or LOC542587 or LOC541990 or LOC541828 or LOC541990 or LOC541991 or LOC100216831 or LOC103650740 or LOC100216831 or LOC542587 or LOC100216831 or LOC541828 or LOC100216831 or LOC541991 or LOC103650740 or LOC542587 or LOC103650740 or LOC541828 or LOC103650740 or LOC541991 or LOC542587 or LOC541828 or LOC542587 or LOC541991 or LOC541828 or LOC541991

11. 2,3-dihydro-2-S-glutathionyl-3-hydroxy bromobenzene glutathione-lyase (epoxide-forming)
   Glutathione + Bromobenzene-2,3-Oxide -> 2,3-Dihydro-2-S-Glutathionyl-3-Hydroxy Bromobenzene  ( Mesophyll plastid)
   Genes: LOC541990 or LOC100216831 or LOC541990 or LOC103650740 or LOC541990 or LOC542587 or LOC541990 or LOC541828 or LOC541990 or LOC541991 or LOC100216831 or LOC103650740 or LOC100216831 or LOC542587 or LOC100216831 or LOC541828 or LOC100216831 or LOC541991 or LOC103650740 or LOC542587 or LOC103650740 or LOC541828 or LOC103650740 or LOC541991 or LOC542587 or LOC541828 or LOC542587 or LOC541991 or LOC541828 or LOC541991

12. 4,5-dihydro-4-hydroxy-5-S-glutathionyl-benzo[r]pyrene glutathione-lyase (epoxide-forming)
   Glutathione + Benzo[r]Pyrene-4,5-Oxide -> 4,5-Dihydro-4-Hydroxy-5-S-Glutathionyl-Benzo[r]Pyrene  ( Mesophyll plastid)
   Genes: LOC541990 or LOC100216831 or LOC541990 or LOC103650740 or LOC541990 or LOC542587 or LOC541990 or LOC541828 or LOC541990 or LOC541991 or LOC100216831 or LOC103650740 or LOC100216831 or LOC542587 or LOC100216831 or LOC541828 or LOC100216831 or LOC541991 or LOC103650740 or LOC542587 or LOC103650740 or LOC541828 or LOC103650740 or LOC541991 or LOC542587 or LOC541828 or LOC542587 or LOC541991 or LOC541828 or LOC541991

13. 7,8-dihydro-7-hydroxy-8-S-glutathionyl-benzo[r]pyrene hydrolase
   Glutathione + Benzo[r]Pyrene-7,8-Diol -> H2O + 7,8-Dihydro-7-Hydroxy-8-S-Glutathionyl-Benzo[r]Pyrene  ( Mesophyll plastid)
   Genes: LOC541990 or LOC100216831 or LOC541990 or LOC103650740 or LOC541990 or LOC542587 or LOC541990 or LOC541828 or LOC541990 or LOC541991 or LOC100216831 or LOC103650740 or LOC100216831 or LOC542587 or LOC100216831 or LOC541828 or LOC100216831 or LOC541991 or LOC103650740 or LOC542587 or LOC103650740 or LOC541828 or LOC103650740 or LOC541991 or LOC542587 or LOC541828 or LOC542587 or LOC541991 or LOC541828 or LOC541991

14. 1,1-dichloroethylene, NADPH oxygen oxidoreductase (RH-hydroxylating or -epoxidizing)
   H+ + NADPH + Oxygen + 1,1-Dichloroethylene <-> H2O + NADP + 2,2-Dichloroacetaldehyde  ( Mesophyll plastid)
   Genes: LOC100273383

15. S-(2,2-dichloro-1-hydroxy)ethyl-glutathione 2,2-dichloroacetaldehyde-lyase (glutathione-forming)
   Glutathione + 2,2-Dichloroacetaldehyde -> S-(2,2-Dichloro-1-Hydroxy)Ethyl Glutathione  ( Mesophyll plastid)
   Genes: LOC541990 or LOC100216831 or LOC541990 or LOC103650740 or LOC541990 or LOC542587 or LOC541990 or LOC541828 or LOC541990 or LOC541991 or LOC100216831 or LOC103650740 or LOC100216831 or LOC542587 or LOC100216831 or LOC541828 or LOC100216831 or LOC541991 or LOC103650740 or LOC542587 or LOC103650740 or LOC541828 or LOC103650740 or LOC541991 or LOC542587 or LOC541828 or LOC542587 or LOC541991 or LOC541828 or LOC541991

16. 1,1-Dichloroethylene, NADPH:oxygen oxidoreductase (RH-hydroxylating
   H+ + NADPH + Oxygen + 1,1-Dichloroethylene <-> H2O + NADP + 1,1-Dichloroethylene Epoxide  ( Mesophyll plastid)
   Genes: LOC100273383

17. 1,1-dichloroethylene-epoxide glutathione S-(chloroepoxyethyl)transferase [2-(S-glutathionyl)acetyl-chloride-forming]
   Glutathione + 1,1-Dichloroethylene Epoxide -> Hydrochloric Acid + 2-(S-Glutathionyl)Acetyl Chloride  ( Mesophyll plastid)
   Genes: LOC541990 or LOC100216831 or LOC541990 or LOC103650740 or LOC541990 or LOC542587 or LOC541990 or LOC541828 or LOC541990 or LOC541991 or LOC100216831 or LOC103650740 or LOC100216831 or LOC542587 or LOC100216831 or LOC541828 or LOC100216831 or LOC541991 or LOC103650740 or LOC542587 or LOC103650740 or LOC541828 or LOC103650740 or LOC541991 or LOC542587 or LOC541828 or LOC542587 or LOC541991 or LOC541828 or LOC541991

18. 2-(S-glutathionyl)acetyl-chloride glutathione 2-(S-glutathionyl)acetyltransferase
   Glutathione + 2-(S-Glutathionyl)Acetyl Chloride -> Hydrochloric Acid + 2-(S-Glutathionyl)Acetyl Glutathione  ( Mesophyll plastid)
   Genes: LOC541990 or LOC100216831 or LOC541990 or LOC103650740 or LOC541990 or LOC542587 or LOC541990 or LOC541828 or LOC541990 or LOC541991 or LOC100216831 or LOC103650740 or LOC100216831 or LOC542587 or LOC100216831 or LOC541828 or LOC100216831 or LOC541991 or LOC103650740 or LOC542587 or LOC103650740 or LOC541828 or LOC103650740 or LOC541991 or LOC542587 or LOC541828 or LOC542587 or LOC541991 or LOC541828 or LOC541991

19. 1,1-Dichloroethylene, NADPH:oxygen oxidoreductase (RH-hydroxylating
   H+ + NADPH + Oxygen + 1,1-Dichloroethylene <-> H2O + NADP + Chloroacetyl Chloride  ( Mesophyll plastid)
   Genes: LOC100273383

20. chloroacetyl-chloride glutathione S-chloroacetyltransferase
   Glutathione + Chloroacetyl Chloride -> Hydrochloric Acid + S-(2-Chloroacetyl)Glutathione  ( Mesophyll plastid)
   Genes: LOC541990 or LOC100216831 or LOC541990 or LOC103650740 or LOC541990 or LOC542587 or LOC541990 or LOC541828 or LOC541990 or LOC541991 or LOC100216831 or LOC103650740 or LOC100216831 or LOC542587 or LOC100216831 or LOC541828 or LOC100216831 or LOC541991 or LOC103650740 or LOC542587 or LOC103650740 or LOC541828 or LOC103650740 or LOC541991 or LOC542587 or LOC541828 or LOC542587 or LOC541991 or LOC541828 or LOC541991

21. Trichloroethene, NADPH:oxygen oxidoreductase (RH-hydroxylating or
   H+ + NADPH + Oxygen + Trichloroethene <-> H2O + NADP + Chloral  ( Mesophyll plastid)
   Genes: LOC100273383

22. rxn04904
   H2O + Chloral <-> Chloral Hydrate  ( Mesophyll plastid)

23. trichloroethanol NAD+ oxidoreductase
   NADH + H+ + Chloral Hydrate -> H2O + NAD + Trichloroethanol  ( Mesophyll plastid)
   Genes: LOC100193894 or GRMZM2G379044

24. trichloroethene glutathione S-(1,2-dichlorovinyl)transferase
   Glutathione + Trichloroethene -> Hydrochloric Acid + S-(1,2-Dichlorovinyl)Glutathione  ( Mesophyll plastid)
   Genes: LOC541990 or LOC100216831 or LOC541990 or LOC103650740 or LOC541990 or LOC542587 or LOC541990 or LOC541828 or LOC541990 or LOC541991 or LOC100216831 or LOC103650740 or LOC100216831 or LOC542587 or LOC100216831 or LOC541828 or LOC100216831 or LOC541991 or LOC103650740 or LOC542587 or LOC103650740 or LOC541828 or LOC103650740 or LOC541991 or LOC542587 or LOC541828 or LOC542587 or LOC541991 or LOC541828 or LOC541991

25. 1,2-dibromoethane glutathione ethylenetransferase (episulfonium-forming)
   Glutathione + H+ + 1,2-Dibromoethane -> 2 Hydrobromic Acid + Glutathione Episulfonium Ion  ( Mesophyll plastid)
   Genes: LOC541990 or LOC100216831 or LOC541990 or LOC103650740 or LOC541990 or LOC542587 or LOC541990 or LOC541828 or LOC541990 or LOC541991 or LOC100216831 or LOC103650740 or LOC100216831 or LOC542587 or LOC100216831 or LOC541828 or LOC100216831 or LOC541991 or LOC103650740 or LOC542587 or LOC103650740 or LOC541828 or LOC103650740 or LOC541991 or LOC542587 or LOC541828 or LOC542587 or LOC541991 or LOC541828 or LOC541991

26. 2-bromoacetaldehyde glutathione S-(formylmethyl)transferase
   Glutathione + 2-Bromoacetaldehyde -> Hydrobromic Acid + S-(Formylmethyl)Glutathione  ( Mesophyll plastid)
   Genes: LOC541990 or LOC100216831 or LOC541990 or LOC103650740 or LOC541990 or LOC542587 or LOC541990 or LOC541828 or LOC541990 or LOC541991 or LOC100216831 or LOC103650740 or LOC100216831 or LOC542587 or LOC100216831 or LOC541828 or LOC100216831 or LOC541991 or LOC103650740 or LOC542587 or LOC103650740 or LOC541828 or LOC103650740 or LOC541991 or LOC542587 or LOC541828 or LOC542587 or LOC541991 or LOC541828 or LOC541991

Subsystem: Metabolism of xenobiotics by cytochrome P450